One subsystem of AGORA 1.03 Porphyromonas asaccharolytica DSM 20707, a genome-scale metabolic model of Porphyromonas asaccharolytica DSM 20707: 4 reactions and 3 genes.

1. Alanine Racemase, EC 5.1.1.1
   L-alanine ⇌ D-alanine  (cytosol)
   Genes: 879243.3.peg.1309

2. D-alanine--D-alanine ligase (EC 6.3.2.4)
   2 D-alanine + ATP → ADP + D-Alanyl-D-alanine + H+ + phosphate  (cytosol)
   Genes: unknown gene

3. L-Asparagine Amidohydrolase / Cyanoamino Acid Metabolism / Nitrogen Metabolism Ec:3.5.1.1 Ec:3.5.1.38
   L-asparagine + H2O → L-aspartate(1-) + Ammonium  (cytosol)
   Genes: 879243.3.peg.571

4. L-aspartase, EC 4.3.1.1
   L-aspartate(1-) → Fumarate + Ammonium  (cytosol)
   Genes: 879243.3.peg.957

Genes: 879243.3.peg.1309, 879243.3.peg.957, 879243.3.peg.571

Subsystem: Alanine and aspartate metabolism